Model Exported from COBRA Toolbox (segrelab/Prochlorococcus_Model): Lipopolysaccharide biosynthesis
Organism: Prochlorococcus marinus subsp. pastoris str. CCMP1986
5 reactions and 5 genes.

1. (R)-3-Hydroxytetradecanoly-[acyl-carrier-protein]:UDP-N-acetyl-glucosamine 3-O-(3-hydroxytetradecanoyl)transferase
   UDP-N-acetyl-alpha-D-glucosamine + (3R)-3-Hydroxytetradecanoyl-(acyl-carrier protein) => Acyl-carrier protein + UDP-3-O-(3-hydroxytetradecanoyl)-N-acetylglucosamine  (cytoplasm)
   Genes: COBRAProtein454

2. UDP-3-O-[(3R)-3-hydroxymyristoyl]-N-acetylglucosamine amidohydrolase
   H2O + UDP-3-O-(3-hydroxytetradecanoyl)-N-acetylglucosamine => Acetate + UDP-3-O-(3-hydroxytetradecanoyl)-D-glucosamine  (cytoplasm)
   Genes: COBRAProtein456 and COBRAProtein455

3. (3R)-3-hydroxymyristoyl-[acyl-carrier protein]:UDP-3-O-[(3R)-3-hydroxymyristoyl]-alpha-D-glucosamine N-acetyltransferase
   (3R)-3-Hydroxytetradecanoyl-(acyl-carrier protein) + UDP-3-O-(3-hydroxytetradecanoyl)-D-glucosamine => Acyl-carrier protein + UDP-2_3-bis(3-hydroxytetradecanoyl)glucosamine  (cytoplasm)
   Genes: COBRAProtein294

4. UDP-2,3-bis[(3R)-3-hydroxymyristoyl]-alpha-D-glucosamine 2,3-bis[(3R)-3-hydroxymyristoyl]-beta-D-glucosaminyl 1-phosphate phosphohydrolase
   H2O + UDP-2_3-bis(3-hydroxytetradecanoyl)glucosamine => UMP + Lipid X  (cytoplasm)

5. UDP-2,3-bis(3-hydroxytetradecanoyl)glucosamine:2,3-bis-(3-hydroxytetradecanoyl)-alpha-D-glucosaminyl-1-phosphate 2,3-bis(3-hydroxytetradecanoyl)-glucosaminyltransferase
   UDP-2_3-bis(3-hydroxytetradecanoyl)glucosamine + Lipid X => UDP + Lipid A disaccharide  (cytoplasm)
   Genes: COBRAProtein453

Genes: COBRAProtein294, COBRAProtein454, COBRAProtein456, COBRAProtein455, COBRAProtein453